mono-trans, poly-cis decaprenyl phosphate biosynthesis in an organism or community that the file does not name
Subsystem of filtered-Reactions.tbl (DriesClose/Validation-PaRMMoSaHN), a genome-scale metabolic model of an organism or community that the file does not name. It holds 4 reactions and 3 genes.

1. Isopentenyl-diphosphate delta3-delta2-isomerase (rxn00830_c0), EC 5.3.3.2
   Isopentenyldiphosphate <-> DMAPP  (cytosol)
   Genes: MAHDIM_02665

2. Dimethylallyl-diphosphate:isopentenyl-diphosphate (rxn01213_c0), EC 2.5.1.1
   Isopentenyldiphosphate + DMAPP <-> PPi + H+ + Geranyldiphosphate  (cytosol)
   Genes: MAHDIM_05035

3. Isopentenyl phosphate isomerase (rxn13773_c0), EC 5.3.3.2
   Isopentenyl phosphate <-> DMAP  (cytosol)
   Genes: MAHDIM_02665

4. (2Z,6E)-farnesyl-diphosphate:isopentenyl-diphosphate farnesylcistransferase (adding 7 isopentenyl units) (rxn16106_c0), EC 2.5.1.86
   7 Isopentenyldiphosphate + (2Z,6E)-Farnesyl diphosphate -> 7 PPi + 9 H+ + (2Z,6Z,10Z,14Z,18Z,22Z,26Z,30Z,34E)-Decaprenyl diphosphate  (cytosol)
   Genes: MAHDIM_12140

Genes: MAHDIM_02665, MAHDIM_05035, MAHDIM_12140